Starch and sucrose metabolism in Bifidobacterium longum longum JCM 1217
Subsystem of AGORA 1.03 Bifidobacterium longum longum JCM 1217, a genome-scale metabolic model of Bifidobacterium longum longum JCM 1217. It holds 19 reactions and 10 genes.

reaction | equation | compartment | EC | gene rule | PMID
BGLA: 1,4-beta-D-Glucan glucohydrolase | cellobiose + H2O -> 2 D-glucose | cytosol | 3.2.1.21, 3.2.1.74 | 565042.11.peg.1991 or 565042.11.peg.1559 | -
MADGBG: beta-glucosidase (methyl-alpha-D-glucoside) | H2O + alpha-Methyl-D-glucoside <-> D-glucose + methanol | cytosol | - | 565042.11.peg.1991 or 565042.11.peg.1559 | -
MBDGBG: beta-glucosidase | H2O + beta-Methylglucoside <-> D-glucose + methanol | cytosol | - | 565042.11.peg.1991 or 565042.11.peg.1559 | -
BGLAr: 1,4-beta-D-Glucan glucohydrolase, reversible | cellobiose + H2O <-> 2 beta D-glucose | cytosol | - | (565042.11.peg.1991 or 565042.11.peg.1559) or 565042.11.peg.1564 | -
DEXTRINASE: Maltodextrin glucosidase (dextrin) | Dextrin + 5 H2O -> 6 D-glucose | cytosol | - | 565042.11.peg.1946 | -
FFSD: beta-fructofuranosidase | H2O + Sucrose 6-phosphate -> D-Fructose + D-Glucose 6-phosphate | cytosol | 3.2.1.26 | - | -
GLCP3: Glycogen phosphorylase | Glycogen + H+ + phosphate <-> D-Glucose 1-phosphate + glycogen(n-1) | cytosol | - | 565042.11.peg.48 | -
ISOMALT: Isomaltose 6-alpha-D-glucanohydrolase | H2O + Isomaltose, Brachiose -> 2 D-glucose | cytosol | - | 565042.11.peg.1946 | -
MALT6PH: maltose-6-phosphate hydrolase | H2O + Maltose 6-phosphate -> D-Glucose 6-phosphate + D-glucose | cytosol | - | - | -
AMALT1: Amylomaltase (maltotriose) | Maltose + maltotriose -> D-glucose + Maltotetraose | cytosol | 2.4.1.25 | 565042.11.peg.1754 or 565042.11.peg.118 | -
AMALT2: Amylomaltase (maltotetraose) | Maltose + Maltotetraose -> D-glucose + maltopentaose | cytosol | 2.4.1.25 | 565042.11.peg.1754 or 565042.11.peg.118 | -
AMALT3: Amylomaltase (maltopentaose) | Maltose + maltopentaose -> D-glucose + Maltohexaose | cytosol | 2.4.1.25 | 565042.11.peg.1754 or 565042.11.peg.118 | -
AMALT4: Amylomaltase (maltohexaose) | Maltose + Maltohexaose -> D-glucose + maltoheptaose | cytosol | 2.4.1.25 | 565042.11.peg.1754 or 565042.11.peg.118 | -
MLTG5: Maltodextrin glucosidase (maltoheptaose) | H2O + maltoheptaose -> D-glucose + Maltohexaose | cytosol | 3.2.1.20 | 565042.11.peg.1946 | -
MLTG4: Maltodextrin glucosidase (maltohexaose) | H2O + Maltohexaose -> D-glucose + maltopentaose | cytosol | 3.2.1.20 | 565042.11.peg.1946 | -
MLTG3: Maltodextrin glucosidase (maltopentaose) | H2O + maltopentaose -> D-glucose + Maltotetraose | cytosol | 3.2.1.20, 3.2.1.74 | 565042.11.peg.1946 | -
MLTG2: Maltodextrin glucosidase (maltotetraose) | H2O + Maltotetraose -> D-glucose + maltotriose | cytosol | - | 565042.11.peg.1946 | -
MLTG1: Maltodextrin Glucosidase (Maltotriose) | H2O + maltotriose -> D-glucose + Maltose | cytosol | 3.2.1.20 | 565042.11.peg.1946 | -
MALT: Alpha-Glucosidase | H2O + Maltose -> 2 D-glucose | cytosol | 3.2.1.20 | 565042.11.peg.1946 or (565042.11.peg.116 or 565042.11.peg.1948) or 565042.11.peg.123 | -

Genes: 565042.11.peg.1754, 565042.11.peg.118, 565042.11.peg.1991, 565042.11.peg.1559, 565042.11.peg.1564, 565042.11.peg.1946, 565042.11.peg.48, 565042.11.peg.116, 565042.11.peg.1948, 565042.11.peg.123